Cell Envelope Biosynthesis in Escherichia coli str. K-12 substr. MG1655
Subsystem of OFructModel (HelgeMonsson/MasterThesis), a genome-scale metabolic model of Escherichia coli str. K-12 substr. MG1655. It holds 138 reactions and 58 genes.
The model file names no subsystems; reactions are grouped by the subsystem or pathway that their identifiers have in BiGG, VMH, KEGG or MetaCyc, so a group may be only a fragment of its pathway.

- Acetoacetyl-ACP + H+ + NADPH ⇌ (3R)-3-Hydroxyacyl-[acyl-carrier protein] + NADP+ in the cytosol. 3-oxoacyl-[acyl-carrier-protein] reductase (n-C4:0) (EC 1.1.1.100), encoded by fabG [b1093].
- (3R)-3-Hydroxyacyl-[acyl-carrier protein] → But-2-enoyl-[acyl-carrier protein] + H2O in the cytosol. 3-hydroxyacyl-[acyl-carrier-protein] dehydratase (n-C4:0) (EC 4.2.1.58), encoded by fabA [b0954] or fabZ [b0180].
- But-2-enoyl-[acyl-carrier protein] + H+ + NADH → Butyryl-ACP (n-C4:0ACP) + NAD+ in the cytosol. Enoyl-[acyl-carrier-protein] reductase (NADH) (n-C4:0) (EC 2.3.1.-), encoded by fabI [b1288].
- Butyryl-ACP (n-C4:0ACP) + H+ + Malonyl-[acyl-carrier protein] → 3-Oxohexanoyl-[acyl-carrier protein] + Acyl carrier protein + CO2 in the cytosol. 3-oxoacyl-[acyl-carrier-protein] synthase (n-C6:0) (EC 2.3.1.86), encoded by fabF [b1095] or fabB [b2323].
- 3-Oxohexanoyl-[acyl-carrier protein] + H+ + NADPH ⇌ (R)-3-Hydroxyhexanoyl-[acyl-carrier protein] + NADP+ in the cytosol. 3-oxoacyl-[acyl-carrier-protein] reductase (n-C6:0) (EC 1.1.1.100, 2.3.1.-, 2.3.1.85), encoded by fabG [b1093].
- (R)-3-Hydroxyhexanoyl-[acyl-carrier protein] → H2O + Trans-Hex-2-enoyl-[acyl-carrier protein] in the cytosol. 3-hydroxyacyl-[acyl-carrier-protein] dehydratase (n-C6:0) (EC 2.3.1.-, 2.3.1.85, 2.3.1.86), encoded by fabA [b0954] or fabZ [b0180].
- H+ + NADH + Trans-Hex-2-enoyl-[acyl-carrier protein] → Hexanoyl-ACP (n-C6:0ACP) + NAD+ in the cytosol. Enoyl-[acyl-carrier-protein] reductase (NADH) (n-C6:0) (EC 2.3.1.-), encoded by fabI [b1288].
- H+ + Hexanoyl-ACP (n-C6:0ACP) + Malonyl-[acyl-carrier protein] → 3-Oxooctanoyl-[acyl-carrier protein] + Acyl carrier protein + CO2 in the cytosol. 3-oxoacyl-[acyl-carrier-protein] synthase (n-C8:0) (EC 2.3.1.86), encoded by fabB [b2323] or fabF [b1095].
- 3-Oxooctanoyl-[acyl-carrier protein] + H+ + NADPH ⇌ (R)-3-Hydroxyoctanoyl-[acyl-carrier protein] + NADP+ in the cytosol. 3-oxoacyl-[acyl-carrier-protein] reductase (n-C8:0) (EC 1.1.1.100, 2.3.1.-, 2.3.1.85), encoded by fabG [b1093].
- (R)-3-Hydroxyoctanoyl-[acyl-carrier protein] → H2O + Trans-Oct-2-enoyl-[acyl-carrier protein] in the cytosol. 3-hydroxyacyl-[acyl-carrier-protein] dehydratase (n-C8:0) (EC 2.3.1.-, 2.3.1.85, 2.3.1.86), encoded by fabA [b0954] or fabZ [b0180].
- H+ + NADH + Trans-Oct-2-enoyl-[acyl-carrier protein] → NAD+ + Octanoyl-ACP (n-C8:0ACP) in the cytosol. Enoyl-[acyl-carrier-protein] reductase (NADH) (n-C8:0) (EC 2.3.1.-), encoded by fabI [b1288].
- H+ + Malonyl-[acyl-carrier protein] + Octanoyl-ACP (n-C8:0ACP) → 3-Oxodecanoyl-[acyl-carrier protein] + Acyl carrier protein + CO2 in the cytosol. 3-oxoacyl-[acyl-carrier-protein] synthase (n-C10:0) (EC 2.3.1.86), encoded by fabB [b2323] or fabF [b1095].
- 3-Oxodecanoyl-[acyl-carrier protein] + H+ + NADPH ⇌ (R)-3-Hydroxydecanoyl-[acyl-carrier protein] + NADP+ in the cytosol. 3-oxoacyl-[acyl-carrier-protein] reductase (n-C10:0) (EC 1.1.1.100, 2.3.1.-, 2.3.1.85), encoded by fabG [b1093].
- (R)-3-Hydroxydecanoyl-[acyl-carrier protein] → H2O + Trans-Dec-2-enoyl-[acyl-carrier protein] in the cytosol. 3-hydroxyacyl-[acyl-carrier-protein] dehydratase (n-C10:0) (EC 2.3.1.-, 2.3.1.85, 2.3.1.86), encoded by fabA [b0954] or fabZ [b0180].
- H+ + NADH + Trans-Dec-2-enoyl-[acyl-carrier protein] → Decanoyl-ACP (n-C10:0ACP) + NAD+ in the cytosol. Enoyl-[acyl-carrier-protein] reductase (NADH) (n-C10:0) (EC 2.3.1.-), encoded by fabI [b1288].
- Decanoyl-ACP (n-C10:0ACP) + H+ + Malonyl-[acyl-carrier protein] → 3-Oxododecanoyl-[acyl-carrier protein] + Acyl carrier protein + CO2 in the cytosol. 3-oxoacyl-[acyl-carrier-protein] synthase (n-C12:0) (EC 2.3.1.86), encoded by fabF [b1095] or fabB [b2323].
- 3-Oxododecanoyl-[acyl-carrier protein] + H+ + NADPH ⇌ (R)-3-Hydroxydodecanoyl-[acyl-carrier protein] + NADP+ in the cytosol. 3-oxoacyl-[acyl-carrier-protein] reductase (n-C12:0) (EC 1.1.1.100, 2.3.1.-, 2.3.1.85), encoded by fabG [b1093].
- (R)-3-Hydroxydodecanoyl-[acyl-carrier protein] → H2O + Trans-Dodec-2-enoyl-[acyl-carrier protein] in the cytosol. 3-hydroxyacyl-[acyl-carrier-protein] dehydratase (n-C12:0) (EC 2.3.1.-, 2.3.1.85, 2.3.1.86), encoded by fabZ [b0180] or fabA [b0954].
- H+ + NADH + Trans-Dodec-2-enoyl-[acyl-carrier protein] → Dodecanoyl-ACP (n-C12:0ACP) + NAD+ in the cytosol. Enoyl-[acyl-carrier-protein] reductase (NADH) (n-C12:0) (EC 2.3.1.-), encoded by fabI [b1288].
- Dodecanoyl-ACP (n-C12:0ACP) + H+ + Malonyl-[acyl-carrier protein] → 3-Oxotetradecanoyl-[acyl-carrier protein] + Acyl carrier protein + CO2 in the cytosol. 3-oxoacyl-[acyl-carrier-protein] synthase (n-C14:0) (EC 2.3.1.86), encoded by fabB [b2323] or fabF [b1095].
- 3-Oxotetradecanoyl-[acyl-carrier protein] + H+ + NADPH ⇌ (R)-3-Hydroxytetradecanoyl-[acyl-carrier protein] + NADP+ in the cytosol. 3-oxoacyl-[acyl-carrier-protein] reductase (n-C14:0) (EC 1.1.1.100, 2.3.1.-, 2.3.1.85), encoded by fabG [b1093].
- (R)-3-Hydroxytetradecanoyl-[acyl-carrier protein] → H2O + Trans-Tetradec-2-enoyl-[acyl-carrier protein] in the cytosol. 3-hydroxyacyl-[acyl-carrier-protein] dehydratase (n-C14:0) (EC 2.3.1.-, 2.3.1.85, 2.3.1.86), encoded by fabA [b0954] or fabZ [b0180].
- H+ + NADH + Trans-Tetradec-2-enoyl-[acyl-carrier protein] → Myristoyl-ACP (n-C14:0ACP) + NAD+ in the cytosol. Enoyl-[acyl-carrier-protein] reductase (NADH) (n-C14:0) (EC 2.3.1.-), encoded by fabI [b1288].
- H+ + Malonyl-[acyl-carrier protein] + Myristoyl-ACP (n-C14:0ACP) → 3-Oxohexadecanoyl-[acyl-carrier protein] + Acyl carrier protein + CO2 in the cytosol. 3-oxoacyl-[acyl-carrier-protein] synthase (n-C16:0) (EC 2.3.1.86), encoded by fabB [b2323] or fabF [b1095].
- 3-Oxohexadecanoyl-[acyl-carrier protein] + H+ + NADPH ⇌ R-3-hydroxypalmitoyl-[acyl-carrier protein] + NADP+ in the cytosol. 3-oxoacyl-[acyl-carrier-protein] reductase (n-C16:0) (EC 1.1.1.100, 2.3.1.-, 2.3.1.85), encoded by fabG [b1093].
- R-3-hydroxypalmitoyl-[acyl-carrier protein] → H2O + Trans-Hexadec-2-enoyl-[acyl-carrier protein] in the cytosol. 3-hydroxyacyl-[acyl-carrier-protein] dehydratase (n-C16:0) (EC 2.3.1.-, 2.3.1.85, 2.3.1.86), encoded by fabA [b0954] or fabZ [b0180].
- H+ + NADH + Trans-Hexadec-2-enoyl-[acyl-carrier protein] → NAD+ + Palmitoyl-ACP (n-C16:0ACP) in the cytosol. Enoyl-[acyl-carrier-protein] reductase (NADH) (n-C16:0) (EC 1.3.1.9), encoded by fabI [b1288].
- H+ + Malonyl-[acyl-carrier protein] + Palmitoyl-ACP (n-C16:0ACP) → 3-Oxooctadecanoyl-[acyl-carrier protein] + Acyl carrier protein + CO2 in the cytosol. 3-oxoacyl-[acyl-carrier-protein] synthase (n-C18:0) (EC 2.3.1.41), encoded by fabF [b1095] or fabB [b2323].
- 3-Oxooctadecanoyl-[acyl-carrier protein] + H+ + NADPH ⇌ (R)-3-Hydroxyoctadecanoyl-[acyl-carrier protein] + NADP+ in the cytosol. 3-oxoacyl-[acyl-carrier-protein] reductase (n-C18:0) (EC 1.1.1.100), encoded by fabG [b1093].
- (R)-3-Hydroxyoctadecanoyl-[acyl-carrier protein] → H2O + Trans-octadec-2-enoyl-[acyl-carrier protein] in the cytosol. 3-hydroxyacyl-[acyl-carrier-protein] dehydratase (n-C18:0) (EC 2.3.1.-, 4.2.1.-, 4.2.1.61), encoded by fabA [b0954] or fabZ [b0180].
- H+ + NADH + Trans-octadec-2-enoyl-[acyl-carrier protein] → NAD+ + Octadecanoyl-ACP (n-C18:0ACP) in the cytosol. Enoyl-[acyl-carrier-protein] reductase (NADH) (n-C18:0) (EC 1.3.1.9), encoded by fabI [b1288].
- H+ + NADPH + Trans-octadec-2-enoyl-[acyl-carrier protein] → NADP+ + Octadecanoyl-ACP (n-C18:0ACP) in the cytosol. Enoyl-[acyl-carrier-protein] reductase (NADPH) (n-C18:0) (EC 1.3.1.10), encoded by fabI [b1288].
- Acyl carrier protein + ATP + Tetradecanoate (n-C14:0) → AMP + Myristoyl-ACP (n-C14:0ACP) + Diphosphate in the cytosol. Acyl-[acyl-carrier-protein] synthetase (n-C14:0) (EC 6.2.1.20), encoded by acpP [b1094] and aas [b2836].
- H2O + Myristoyl-ACP (n-C14:0ACP) → Acyl carrier protein + H+ + Tetradecanoate (n-C14:0) in the cytosol. Fatty-acyl-ACP hydrolase (EC 3.1.2.14), encoded by acpH [b0404].
- Acyl carrier protein + ATP + Tetradecenoate (n-C14:1) → AMP + Diphosphate + Cis-tetradec-7-enoyl-[acyl-carrier protein] (n-C14:1) in the cytosol. Acyl-[acyl-carrier-protein] synthetase  (n-C14:1) (EC 6.2.1.20), encoded by acpP [b1094] and aas [b2836].
- H+ + Malonyl-[acyl-carrier protein] + Cis-tetradec-7-enoyl-[acyl-carrier protein] (n-C14:1) → 3-oxo-cis-palm-9-eoyl-[acyl-carrier protein] + Acyl carrier protein + CO2 in the cytosol. 3-oxoacyl-[acyl-carrier-protein] synthase (n-C16:1) (EC 2.3.1.41), encoded by fabB [b2323].
- 3-oxo-cis-palm-9-eoyl-[acyl-carrier protein] + H+ + NADPH → (R)-3-hydroxy-cis-palm-9-eoyl-[acyl-carrier protein] + NADP+ in the cytosol. 3-oxoacyl-[acyl-carrier-protein] reductase (n-C16:1) (EC 1.1.1.100), encoded by fabG [b1093].
- (R)-3-hydroxy-cis-palm-9-eoyl-[acyl-carrier protein] → H2O + Trans-3-cis-9-palmitoleoyl-[acyl-carrier protein] in the cytosol. 3-hydroxyacyl-[acyl-carrier-protein] dehydratase (n-C16:1) (EC 4.2.1.61), encoded by fabA [b0954] or fabZ [b0180].
- H+ + NADH + Trans-3-cis-9-palmitoleoyl-[acyl-carrier protein] → Cis-hexadec-9-enoyl-[acyl-carrier protein] (n-C16:1) + NAD+ in the cytosol. Enoyl-[acyl-carrier-protein] reductase (NADH) (n-C16:1) (EC 1.3.1.9), encoded by fabI [b1288].
- H+ + Cis-hexadec-9-enoyl-[acyl-carrier protein] (n-C16:1) + Malonyl-[acyl-carrier protein] → 3-oxo-cis-vacc-11-enoyl-[acyl-carrier protein] + Acyl carrier protein + CO2 in the cytosol. 3-oxoacyl-[acyl-carrier-protein] synthase (n-C18:1) (EC 2.3.1.179), encoded by fabF [b1095].
- 3-oxo-cis-vacc-11-enoyl-[acyl-carrier protein] + H+ + NADPH → (R)-3-hydroxy-cis-vacc-11-enoyl-[acyl-carrier protein] + NADP+ in the cytosol. 3-oxoacyl-[acyl-carrier-protein] reductase (n-C18:1) (EC 1.1.1.100), encoded by fabG [b1093].
- (R)-3-hydroxy-cis-vacc-11-enoyl-[acyl-carrier protein] → H2O + Trans-3-cis-11-vacceoyl-[acyl-carrier protein] in the cytosol. 3-hydroxyacyl-[acyl-carrier-protein] dehydratase (n-C18:1) (EC 4.2.1.61), encoded by fabA [b0954] or fabZ [b0180].
- H+ + NADH + Trans-3-cis-11-vacceoyl-[acyl-carrier protein] → NAD+ + Cis-octadec-11-enoyl-[acyl-carrier protein] (n-C18:1) in the cytosol. Enoyl-[acyl-carrier-protein] reductase (NADH) (n-C18:1) (EC 1.3.1.9), encoded by fabI [b1288].
- H+ + NADPH + Trans-3-cis-11-vacceoyl-[acyl-carrier protein] → NADP+ + Cis-octadec-11-enoyl-[acyl-carrier protein] (n-C18:1) in the cytosol. Enoyl-[acyl-carrier-protein] reductase (NADPH) (n-C18:1) (EC 1.3.1.10), encoded by fabI [b1288].
- Acyl carrier protein + ATP + Hexadecanoate (n-C16:0) → AMP + Palmitoyl-ACP (n-C16:0ACP) + Diphosphate in the cytosol. Acyl-[acyl-carrier-protein] synthetase  (n-C16:0) (EC 6.2.1.20), encoded by acpP [b1094] and aas [b2836].
- H2O + Palmitoyl-ACP (n-C16:0ACP) → Acyl carrier protein + H+ + Hexadecanoate (n-C16:0) in the cytosol. Fatty-acyl-ACP hydrolase (EC 3.1.2.14), encoded by acpH [b0404].
- Acyl carrier protein + ATP + Hexadecenoate (n-C16:1) → AMP + Cis-hexadec-9-enoyl-[acyl-carrier protein] (n-C16:1) + Diphosphate in the cytosol. Acyl-[acyl-carrier-protein] synthetase  (n-C16:1), encoded by aas [b2836] and acpP [b1094].
- H2O + Cis-hexadec-9-enoyl-[acyl-carrier protein] (n-C16:1) → Acyl carrier protein + H+ + Hexadecenoate (n-C16:1) in the cytosol. Fatty-acyl-ACP hydrolase (EC 3.1.2.14), encoded by acpH [b0404].
- Acyl carrier protein + ATP + Octadecenoate (n-C18:1) → AMP + Cis-octadec-11-enoyl-[acyl-carrier protein] (n-C18:1) + Diphosphate in the cytosol. Acyl-[acyl-carrier-protein] synthetase  (n-C18:1), encoded by acpP [b1094] and aas [b2836].
- Acyl carrier protein + ATP + Octadecanoate (n-C18:0) → AMP + Octadecanoyl-ACP (n-C18:0ACP) + Diphosphate in the cytosol. Acyl-[acyl-carrier-protein] synthetase  (n-C18:0) (EC 6.2.1.20), encoded by acpP [b1094] and aas [b2836].
- Acyl carrier protein + ATP + Dodecanoate (n-C12:0) → AMP + Dodecanoyl-ACP (n-C12:0ACP) + Diphosphate in the cytosol. Acyl-[acyl-carrier-protein] synthetase  (n-C12:0) (EC 6.2.1.), encoded by acpP [b1094] and aas [b2836].
- Dodecanoyl-ACP (n-C12:0ACP) + H2O → Acyl carrier protein + Dodecanoate (n-C12:0) + H+ in the cytosol. Fatty-acyl-ACP hydrolase (EC 3.1.2.21), encoded by acpH [b0404].
- Acyl carrier protein + ATP + Decanoate (n-C10:0) → AMP + Decanoyl-ACP (n-C10:0ACP) + Diphosphate in the cytosol. Acyl-[acyl-carrier-protein] synthetase  (n-C10:0) (EC 6.2.1.20), encoded by acpP [b1094] and aas [b2836].
- Decanoyl-ACP (n-C10:0ACP) + H2O → Acyl carrier protein + Decanoate (n-C10:0) + H+ in the cytosol. Fatty-acyl-ACP hydrolase (EC 3.1.2.21), encoded by acpH [b0404].
- Acyl carrier protein + ATP + Octanoate (n-C8:0) → AMP + Octanoyl-ACP (n-C8:0ACP) + Diphosphate in the cytosol. Acyl-[acyl-carrier-protein] synthetase  (n-C8:0) (EC 6.2.1.), encoded by acpP [b1094] and aas [b2836].
- H2O + Octanoyl-ACP (n-C8:0ACP) → Acyl carrier protein + H+ + Octanoate (n-C8:0) in the cytosol. Fatty-acyl-ACP hydrolase (EC 3.1.2.21), encoded by acpH [b0404].
- H+ + NADPH + Trans-3-cis-9-palmitoleoyl-[acyl-carrier protein] → Cis-hexadec-9-enoyl-[acyl-carrier protein] (n-C16:1) + NADP+ in the cytosol. Enoyl-[acyl-carrier-protein] reductase (NADPH) (n-C16:1) (EC 1.3.1.10), encoded by fabI [b1288].
- H2O + Cis-tetradec-7-enoyl-[acyl-carrier protein] (n-C14:1) → Acyl carrier protein + H+ + Tetradecenoate (n-C14:1) in the cytosol. Fatty-acyl-ACP hydrolase (EC 3.1.2.14), encoded by acpH [b0404].
- H+ + NADPH + Trans-Hexadec-2-enoyl-[acyl-carrier protein] → NADP+ + Palmitoyl-ACP (n-C16:0ACP) in the cytosol. Enoyl-[acyl-carrier-protein] reductase (NADPH) (n-C16:0) (EC 1.3.1.10), encoded by fabI [b1288].
- H+ + NADPH + Trans-Tetradec-2-enoyl-[acyl-carrier protein] → Myristoyl-ACP (n-C14:0ACP) + NADP+ in the cytosol. Enoyl-[acyl-carrier-protein] reductase (NADPH) (n-C14:0) (EC 2.3.1.86), encoded by fabI [b1288].
- H+ + NADPH + Trans-Dodec-2-enoyl-[acyl-carrier protein] → Dodecanoyl-ACP (n-C12:0ACP) + NADP+ in the cytosol. Enoyl-[acyl-carrier-protein] reductase (NADPH) (n-C12:0) (EC 2.3.1.86), encoded by fabI [b1288].
- H+ + NADPH + Trans-Dec-2-enoyl-[acyl-carrier protein] → Decanoyl-ACP (n-C10:0ACP) + NADP+ in the cytosol. Enoyl-[acyl-carrier-protein] reductase (NADPH) (n-C10:0) (EC 2.3.1.86), encoded by fabI [b1288].
- Trans-Dec-2-enoyl-[acyl-carrier protein] ⇌ Cis-dec-3-enoyl-[acyl-carrier protein] (n-C10:1) in the cytosol. Trans-2-decenoyl-ACP isomerase, encoded by fabA [b0954].
- Cis-dec-3-enoyl-[acyl-carrier protein] (n-C10:1) + H+ + Malonyl-[acyl-carrier protein] → 3-oxo-cis-dodec-5-enoyl-[acyl-carrier protein] + Acyl carrier protein + CO2 in the cytosol. 3-oxoacyl-[acyl-carrier-protein] synthase (n-C12:1) (EC 2.3.1.41), encoded by fabB [b2323].
- 3-oxo-cis-dodec-5-enoyl-[acyl-carrier protein] + H+ + NADPH → (R)-3-hydroxy-cis-dodec-5-enoyl-[acyl-carrier protein] + NADP+ in the cytosol. 3-oxoacyl-[acyl-carrier-protein] reductase (n-C12:1) (EC 1.1.1.100), encoded by fabG [b1093].
- (R)-3-hydroxy-cis-dodec-5-enoyl-[acyl-carrier protein] → H2O + Trans-3-cis-5-dodecenoyl-[acyl-carrier protein] in the cytosol. 3-hydroxyacyl-[acyl-carrier-protein] dehydratase (n-C12:1) (EC 4.2.1.61), encoded by fabA [b0954] or fabZ [b0180].
- H+ + NADH + Trans-3-cis-5-dodecenoyl-[acyl-carrier protein] → Cis-dodec-5-enoyl-[acyl-carrier protein] (n-C12:1) + NAD+ in the cytosol. Enoyl-[acyl-carrier-protein] reductase (NADH) (n-C12:1) (EC 1.3.1.9), encoded by fabI [b1288].
- Cis-dodec-5-enoyl-[acyl-carrier protein] (n-C12:1) + H+ + Malonyl-[acyl-carrier protein] → 3-oxo-cis-myristol-7-eoyl-[acyl-carrier protein] + Acyl carrier protein + CO2 in the cytosol. 3-oxoacyl-[acyl-carrier-protein] synthase (n-C14:1) (EC 2.3.1.41), encoded by fabB [b2323].
- 3-oxo-cis-myristol-7-eoyl-[acyl-carrier protein] + H+ + NADPH → (R)-3-hydroxy-cis-myristol-7-eoyl-[acyl-carrier protein] + NADP+ in the cytosol. 3-oxoacyl-[acyl-carrier-protein] reductase (n-C14:1) (EC 1.1.1.100), encoded by fabG [b1093].
- (R)-3-hydroxy-cis-myristol-7-eoyl-[acyl-carrier protein] → H2O + Trans-3-cis-7-myristoleoyl-[acyl-carrier protein] in the cytosol. 3-hydroxyacyl-[acyl-carrier-protein] dehydratase (n-C14:1) (EC 4.2.1.61), encoded by fabA [b0954] or fabZ [b0180].
- H+ + NADH + Trans-3-cis-7-myristoleoyl-[acyl-carrier protein] → NAD+ + Cis-tetradec-7-enoyl-[acyl-carrier protein] (n-C14:1) in the cytosol. Enoyl-[acyl-carrier-protein] reductase (NADH) (n-C14:1) (EC 1.3.1.9), encoded by fabI [b1288].
- H+ + NADPH + Trans-3-cis-7-myristoleoyl-[acyl-carrier protein] → NADP+ + Cis-tetradec-7-enoyl-[acyl-carrier protein] (n-C14:1) in the cytosol. Enoyl-[acyl-carrier-protein] reductase (NADPH) (n-C14:1) (EC 1.3.1.10), encoded by fabI [b1288].
- H+ + NADPH + Trans-3-cis-5-dodecenoyl-[acyl-carrier protein] → Cis-dodec-5-enoyl-[acyl-carrier protein] (n-C12:1) + NADP+ in the cytosol. Enoyl-[acyl-carrier-protein] reductase (NADPH) (n-C12:1) (EC 1.3.1.10), encoded by fabI [b1288].
- H+ + NADPH + Trans-Oct-2-enoyl-[acyl-carrier protein] → NADP+ + Octanoyl-ACP (n-C8:0ACP) in the cytosol. Enoyl-[acyl-carrier-protein] reductase (NADPH) (n-C8:0) (EC 2.3.1.86), encoded by fabI [b1288].
- H+ + NADPH + Trans-Hex-2-enoyl-[acyl-carrier protein] → Hexanoyl-ACP (n-C6:0ACP) + NADP+ in the cytosol. Enoyl-[acyl-carrier-protein] reductase (NADPH) (n-C6:0) (EC 2.3.1.86), encoded by fabI [b1288].
- But-2-enoyl-[acyl-carrier protein] + H+ + NADPH → Butyryl-ACP (n-C4:0ACP) + NADP+ in the cytosol. Enoyl-[acyl-carrier-protein] reductase (NADPH) (n-C4:0) (EC 2.3.1.86), encoded by fabI [b1288].
- 2 D-Alanine + ATP ⇌ ADP + D-Alanyl-D-alanine + H+ + Phosphate in the cytosol. D-alanine-D-alanine ligase (reversible) (EC 6.3.2.4), encoded by ddlA [b0381] or ddlB [b0092].
- D-Alanyl-D-alanine + ATP + UDP-N-acetylmuramoyl-L-alanyl-D-gamma-glutamyl-meso-2,6-diaminopimelate → ADP + H+ + Phosphate + UDP-N-acetylmuramoyl-L-alanyl-D-glutamyl-meso-2,6-diaminopimeloyl-D-alanyl-D-alanine in the cytosol. UDP-N-acetylmuramoyl-L-alanyl-D-glutamyl-meso-2,6-diaminopimeloyl-D-alanyl-D-alanine synthetase (EC 6.3.2.10), encoded by murF [b0086].
- Undecaprenyl phosphate + UDP-N-acetylmuramoyl-L-alanyl-D-glutamyl-meso-2,6-diaminopimeloyl-D-alanyl-D-alanine → Undecaprenyl-diphospho-N-acetylmuramoyl-L-alanyl-D-glutamyl-meso-2,6-diaminopimeloyl-D-alanyl-D-alanine + UMP in the cytosol. Phospho-N-acetylmuramoyl-pentapeptide-transferase (meso-2,6-diaminopimelate) (EC 2.7.8.13), encoded by mraY [b0087].
- UDP-N-acetyl-D-glucosamine + Undecaprenyl-diphospho-N-acetylmuramoyl-L-alanyl-D-glutamyl-meso-2,6-diaminopimeloyl-D-alanyl-D-alanine → H+ + Undecaprenyl-diphospho-N-acetylmuramoyl-(N-acetylglucosamine)-L-ala-D-glu-meso-2,6-diaminopimeloyl-D-ala-D-ala + UDP in the cytosol. UDP-N-acetylglucosamine-N-acetylmuramyl-(pentapeptide)pyrophosphoryl-undecaprenol N-acetylglucosamine transferase (EC 2.4.1.227), encoded by murG [b0090].
- Undecaprenyl phosphate + UDPglucose ⇌ Undecaprenol-diphosphate-glucose + UMP in the cytosol. Undecaprenyl-phosphate glucose phosphotransferase, encoded by wcaJ [b2047].
- Ethanolamine → Acetaldehyde + Ammonium in the cytosol. Ethanolamine ammonia-lyase (EC 4.3.1.7), encoded by eutB [b2441] and eutC [b2440].
- ATP [cytosol] + CoA [cytosol] + Decanoate (n-C10:0) [periplasm] + H+ [periplasm] → AMP [cytosol] + Decanoyl-CoA (n-C10:0CoA) [cytosol] + H+ [cytosol] + Diphosphate [cytosol]. Fatty-acid-CoA ligase (decanoate transport via vectoral Co-A coupling), encoded by fadD [b1805] or fadK [b1701].
- Decanoyl-CoA (n-C10:0CoA) + H2O → CoA + Decanoate (n-C10:0) + H+ in the cytosol. Fatty-acid-CoA thioesterase (decanoate) (EC 3.1.2.2), encoded by tesB [b0452].
- ATP [cytosol] + CoA [cytosol] + Dodecanoate (n-C12:0) [periplasm] + H+ [periplasm] → AMP [cytosol] + Dodecanoyl-CoA (n-C12:0CoA) [cytosol] + H+ [cytosol] + Diphosphate [cytosol]. Fatty-acid-CoA ligase (dodecanoate transport via vectoral Co-A coupling), encoded by fadK [b1701] or fadD [b1805].
- Dodecanoyl-CoA (n-C12:0CoA) + H2O → CoA + Dodecanoate (n-C12:0) + H+ in the cytosol. Fatty-acid-CoA thioesterase (dodecanoate) (EC 3.1.2.2), encoded by tesB [b0452].
- ATP [cytosol] + CoA [cytosol] + H+ [periplasm] + Tetradecanoate (n-C14:0) [periplasm] → AMP [cytosol] + H+ [cytosol] + Diphosphate [cytosol] + Tetradecanoyl-CoA (n-C14:0CoA) [cytosol]. Fatty-acid-CoA ligase (tetradecanoate transport via vectoral Co-A coupling), encoded by fadK [b1701] or fadD [b1805].
- H2O + Tetradecanoyl-CoA (n-C14:0CoA) → CoA + H+ + Tetradecanoate (n-C14:0) in the cytosol. Fatty-acid-CoA thioesterase (tetradecanoate) (EC 3.1.2.2), encoded by tesB [b0452].
- ATP [cytosol] + CoA [cytosol] + H+ [periplasm] + Tetradecenoate (n-C14:1) [periplasm] → AMP [cytosol] + H+ [cytosol] + Diphosphate [cytosol] + Tetradecenoyl-CoA (n-C14:1CoA) [cytosol]. Fatty-acid-CoA ligase (tetradecenoate transport via vectoral Co-A coupling), encoded by fadK [b1701] or fadD [b1805].
- H2O + Tetradecenoyl-CoA (n-C14:1CoA) → CoA + H+ + Tetradecenoate (n-C14:1) in the cytosol. Fatty-acid-CoA thioesterase (tetradecenoate), encoded by tesB [b0452].
- ATP [cytosol] + CoA [cytosol] + H+ [periplasm] + Hexadecanoate (n-C16:0) [periplasm] → AMP [cytosol] + H+ [cytosol] + Palmitoyl-CoA (n-C16:0CoA) [cytosol] + Diphosphate [cytosol]. Fatty-acid-CoA ligase (hexadecanoate transport via vectoral Co-A coupling), encoded by fadK [b1701] or fadD [b1805].
- H2O + Palmitoyl-CoA (n-C16:0CoA) → CoA + H+ + Hexadecanoate (n-C16:0) in the cytosol. Fatty-acid-CoA thioesterase (hexadecanoate) (EC 3.1.2.2, 3.1.2.22), encoded by tesB [b0452].
- ATP [cytosol] + CoA [cytosol] + H+ [periplasm] + Hexadecenoate (n-C16:1) [periplasm] → AMP [cytosol] + H+ [cytosol] + Hexadecenoyl-CoA (n-C16:1CoA) [cytosol] + Diphosphate [cytosol]. Fatty-acid-CoA ligase (hexadecenoate transport via vectoral Co-A coupling), encoded by fadD [b1805] or fadK [b1701].
- H2O + Hexadecenoyl-CoA (n-C16:1CoA) → CoA + H+ + Hexadecenoate (n-C16:1) in the cytosol. Fatty-acid-CoA thioesterase (hexadecenoate), encoded by tesB [b0452].
- ATP [cytosol] + CoA [cytosol] + H+ [periplasm] + Octadecanoate (n-C18:0) [periplasm] → AMP [cytosol] + H+ [cytosol] + Diphosphate [cytosol] + Stearoyl-CoA (n-C18:0CoA) [cytosol]. Fatty-acid-CoA ligase (octadecanoate transport via vectoral Co-A coupling), encoded by fadK [b1701] or fadD [b1805].
- H2O + Stearoyl-CoA (n-C18:0CoA) → CoA + H+ + Octadecanoate (n-C18:0) in the cytosol. Fatty-acid-CoA thioesterase (octadecanoate) (EC 3.1.2.2), encoded by tesB [b0452].
- ATP [cytosol] + CoA [cytosol] + H+ [periplasm] + Octadecenoate (n-C18:1) [periplasm] → AMP [cytosol] + H+ [cytosol] + Octadecenoyl-CoA (n-C18:1CoA) [cytosol] + Diphosphate [cytosol]. Fatty-acid-CoA ligase (octadecenoate transport via vectoral Co-A coupling), encoded by fadD [b1805] or fadK [b1701].
- H2O + Octadecenoyl-CoA (n-C18:1CoA) → CoA + H+ + Octadecenoate (n-C18:1) in the cytosol. Fatty-acid-CoA thioesterase (octadecenoate), encoded by tesB [b0452].
- ATP [cytosol] + CoA [cytosol] + H+ [periplasm] + Hexanoate (n-C6:0) [periplasm] → AMP [cytosol] + H+ [cytosol] + Hexanoyl-CoA (n-C6:0CoA) [cytosol] + Diphosphate [cytosol]. Fatty-acid-CoA ligase (hexanoate transport via vectoral Co-A coupling), encoded by fadD [b1805] or fadK [b1701].
- H2O + Hexanoyl-CoA (n-C6:0CoA) → CoA + H+ + Hexanoate (n-C6:0) in the cytosol. Fatty-acid-CoA thioesterase (hexanoate), encoded by tesB [b0452].
- ATP [cytosol] + CoA [cytosol] + H+ [periplasm] + Octanoate (n-C8:0) [periplasm] → AMP [cytosol] + H+ [cytosol] + Octanoyl-CoA (n-C8:0CoA) [cytosol] + Diphosphate [cytosol]. Fatty-acid-CoA ligase (octanoate transport via vectoral Co-A coupling), encoded by fadD [b1805] or fadK [b1701].
- H2O + Octanoyl-CoA (n-C8:0CoA) → CoA + H+ + Octanoate (n-C8:0) in the cytosol. Fatty-acid-CoA thioesterase (octanoate), encoded by tesB [b0452].
- Acetyl-CoA + D-Glucosamine 1-phosphate → N-Acetyl-D-glucosamine 1-phosphate + CoA + H+ in the cytosol. Glucosamine-1-phosphate N-acetyltransferase (EC 2.3.1.157, 2.3.1.4), encoded by glmU [b3730].
- N-Acetyl-D-glucosamine 1-phosphate + H+ + UTP → Diphosphate + UDP-N-acetyl-D-glucosamine in the cytosol. UDP-N-acetylglucosamine diphosphorylase (EC 2.7.7.23), encoded by glmU [b3730].
- UDP-N-acetyl-D-glucosamine + Undecaprenyl phosphate → UMP + Undecaprenyl diphospho N-acetyl-glucosamine in the cytosol. UDP-N-acetylglucosamine:undecaprenylphosphate N-acetylglucosamine -1-phosphate transferase, encoded by wecA [b3784].
- UDP-N-acetyl-D-mannosaminouronate + Undecaprenyl diphospho N-acetyl-glucosamine → H+ + UDP + Undecaprenyl-diphospho-N-acetylglucosamine-N-acetylmannosaminuronate in the cytosol. UDP-N-acetyl-D-mannosaminuronic acid transferase (EC 2.4.1.180), encoded by rffM [b3794].
- DTDP-4-acetamido-4,6-dideoxy-D-galactose + Undecaprenyl-diphospho-N-acetylglucosamine-N-acetylmannosaminuronate → DTDP + H+ + Undecaprenyl-diphospho N-acetylglucosamine-N-acetylmannosaminuronate-N-acetamido-4,6-dideoxy-D-galactose in the cytosol. DTDP-N-4-acetamido-4,6-dideoxy-D-galactose transferase (EC 2.4.1.325), encoded by wecF [b4481].
- Poly-?-1,6-N-acetyl-D-glucosamine + UDP ⇌ UDP-N-acetyl-D-glucosamine in the cytosol. Poly-?-1,6-N-acetyl-D-glucosamine synthase, encoded by pgaD [b1021] and pgaC [b1022].
- UDP-N-acetyl-D-glucosamine ⇌ UDP-N-acetyl-D-mannosamine in the cytosol. UDP-N-acetylglucosamine 2-epimerase (EC 5.1.3.14), encoded by wecB [b3786].
- H2O + 2 NAD+ + UDP-N-acetyl-D-mannosamine → 3 H+ + 2 NADH + UDP-N-acetyl-D-mannosaminouronate in the cytosol. UDP-N-acetyl-D-mannosamine oxidoreductase (EC 1.1.1.336), encoded by wecC [b3787].
- Phosphoenolpyruvate + UDP-N-acetyl-D-glucosamine → Phosphate + UDP-N-acetyl-3-O-(1-carboxyvinyl)-D-glucosamine in the cytosol. UDP-N-acetylglucosamine 1-carboxyvinyltransferase (EC 2.5.1.7), encoded by murA [b3189].
- H+ + NADPH + UDP-N-acetyl-3-O-(1-carboxyvinyl)-D-glucosamine → NADP+ + UDP-N-acetylmuramate in the cytosol. UDP-N-acetylenolpyruvoylglucosamine reductase (EC 1.3.1.98), encoded by murB [b3972].
- L-Alanine + ATP + UDP-N-acetylmuramate → ADP + H+ + Phosphate + UDP-N-acetylmuramoyl-L-alanine in the cytosol. UDP-N-acetylmuramoyl-L-alanine synthetase (EC 6.3.2.8), encoded by murC [b0091].
- ATP + D-Glutamate + UDP-N-acetylmuramoyl-L-alanine → ADP + H+ + Phosphate + UDP-N-acetylmuramoyl-L-alanyl-D-glutamate in the cytosol. UDP-N-acetylmuramoyl-L-alanyl-D-glutamate synthetase (EC 6.3.2.9), encoded by murD [b0088].
- Meso-2,6-Diaminoheptanedioate + ATP + UDP-N-acetylmuramoyl-L-alanyl-D-glutamate → ADP + H+ + Phosphate + UDP-N-acetylmuramoyl-L-alanyl-D-gamma-glutamyl-meso-2,6-diaminopimelate in the cytosol. UDP-N-acetylmuramoyl-L-alanyl-D-glutamyl-meso-2,6-diaminopimelate synthetase (EC 6.3.2.13), encoded by murE [b0085].
- DTTP + D-Glucose 1-phosphate + H+ → DTDPglucose + Diphosphate in the cytosol. Glucose-1-phosphate thymidylyltransferase (EC 2.7.7.24), encoded by rfbA [b2039] or rffH [b3789].
- DTDPglucose → DTDP-4-dehydro-6-deoxy-D-glucose + H2O in the cytosol. DTDPglucose 4,6-dehydratase (EC 4.2.1.46), encoded by rffG [b3788] or rfbB [b2041].
- DTDP-4-dehydro-6-deoxy-D-glucose + L-Glutamate → 2-Oxoglutarate + DTDP-4-amino-4,6-dideoxy-D-galactose in the cytosol. DTDP-4-amino-4,6-dideoxy-D-glucose transaminase (EC 2.6.1.59), encoded by wecE [b3791].
- Acetyl-CoA + DTDP-4-amino-4,6-dideoxy-D-galactose → CoA + DTDP-4-acetamido-4,6-dideoxy-D-galactose + H+ in the cytosol. DTDP-4-amino-4,6-dideoxy-D-glucose acetyltransferase (EC 2.3.1.210), encoded by rffC [b3790].
- DTDP-4-dehydro-6-deoxy-D-glucose → DTDP-4-dehydro-6-deoxy-L-mannose in the cytosol. DTDP-4-dehydrorhamnose 3,5-epimerase (EC 5.1.3.13), encoded by rfbC [b2038].
- DTDP-4-dehydro-6-deoxy-L-mannose + H+ + NADPH → DTDP-L-rhamnose + NADP+ in the cytosol. DTDP-4-dehydrorhamnose reductase (EC 1.1.1.133), encoded by rfbD [b2040].
- D-Glucose 1-phosphate + H+ + UTP → Diphosphate + UDPglucose in the cytosol. UTP-glucose-1-phosphate uridylyltransferase (irreversible) (EC 2.7.7.64, 2.7.7.9), encoded by galU [b1236].
- H2O + 2 NAD+ + UDPglucose → 3 H+ + 2 NADH + UDP-D-glucuronate in the cytosol. UDPglucose 6-dehydrogenase (EC 1.1.1.22), encoded by ugd [b2028].
- D-Fructose 6-phosphate + L-Glutamine → D-Glucosamine 6-phosphate + L-Glutamate in the cytosol. Glutamine-fructose-6-phosphate transaminase (EC 2.6.1.16), encoded by glmS [b3729].
- D-Glucosamine 1-phosphate ⇌ D-Glucosamine 6-phosphate in the cytosol. Phosphoglucosamine mutase (EC 5.4.2.10), encoded by glmM [b3176].
- D-Glutamate ⇌ L-Glutamate in the cytosol. Glutamate racemase (EC 5.1.1.3), encoded by murI [b3967].
- 4-Deoxy-L-threo-5-hexosulose uronate → 2,5-Diketo-3-deoxy-D-gluconate in the cytosol. 5-keto-4-deoxyuronate isomerase, encoded by kduI [b2843].
- H2O + 1D-myo-Inositol 1-phosphate → Myo-Inositol + Phosphate in the cytosol. Myo-inositol 1-phosphatase (EC 3.1.3.25), encoded by suhB [b2533].
- H2O + Undecaprenyl diphosphate → H+ + Phosphate + Undecaprenyl phosphate in the cytosol. Undecaprenyl-diphosphatase, encoded by ybjG [b0841] or pgpB [b1278] or bacA [b3057].
- H2O + Undecaprenyl diphosphate → H+ + Phosphate + Undecaprenyl phosphate in the periplasm. Undecaprenyl-diphosphatase (periplasm), encoded by pgpB [b1278] or bacA [b3057] or ybjG [b0841].
- UDPgalactose → UDP-D-galacto-1,4-furanose in the cytosol. UDPgalactopyranose mutase (EC 5.4.99.9), encoded by glf [b2036].
- H2O + Isoprimeverose → D-Glucose + D-Xylose in the cytosol. ?-D-xyloside xylohydrolase, encoded by yicI [b3656].
- GDP-4-dehydro-6-deoxy-D-mannose → GDP-4-oxo-L-fucose in the cytosol. GDP-4-dehydro-6-deoxy-D-mannose epimerase (EC 5), encoded by fcl [b2052].
- GDP-4-oxo-L-fucose + H+ + NADPH → GDP-L-fucose + NADP+ in the cytosol. GDP-4-oxo-L-fucose reductase (EC 1.1.1.271), encoded by fcl [b2052].
- GDP-D-mannose + H2O → GDP + H+ + D-Mannose in the cytosol. GDP-mannose mannosyl hydrolase, encoded by gmm [b2051].
- GDP-D-mannose + H2O → GMP + 2 H+ + D-Mannose 1-phosphate in the cytosol. GDP-mannose phyrophosphatase (EC 3.6.1.-, 3.6.1.21), encoded by nudK [b2467].
- GDP + H+ + D-Mannose 1-phosphate → GDP-D-mannose + Phosphate in the cytosol. Mannose-1-phosphate guanylyltransferase (GDP) (EC 2.7.7.22), encoded by cpsB [b2049].
- GDP-D-mannose → GDP-4-dehydro-6-deoxy-D-mannose + H2O in the cytosol. GDP-D-mannose dehydratase (EC 4.2.1.47), encoded by gmd [b2053].

Genes: fabA, fabZ, fabG, fabB, fabF, acpP, aas, wecF, wecA, rffM, ddlA, ddlB, fabI, eutB, eutC, acpH, tesB, fadD, fadK, glmU, rfbA, rffH, galU, fcl, gmm, nudK, glmS, murI, gmd, kduI, cpsB, suhB, mraY, glmM, pgaD, pgaC, rffC, wecE, rfbC, rfbD, rffG, rfbB, murE, wecC, wecB, murA, murG, murD, murC, murB, ybjG, pgpB, bacA, glf, ugd, wcaJ, murF, yicI